One subsystem of A3R06 (sirno/niche_expansion_data), a genome-scale metabolic model of an organism or community that the file does not name: 5 reactions and 3 genes.
The model file names no subsystems; reactions are grouped by the subsystem or pathway that their identifiers have in BiGG, VMH, KEGG or MetaCyc, so a group may be only a fragment of its pathway.

1. Nicotinate-mononucleotide adenylyltransferase, EC 6.3.5.1
   ATP + Deamino-NAD+ + L-Glutamine + H2O -> AMP + L-Glutamate + H+ + NAD+ + Diphosphate  (cytosol)
   Genes: SEED_fig_6666666_289160_peg_2806

2. Nicotinamide ribonucleotide phosphohydrolase, EC 3.1.3.5
   H2O + NMN -> Phosphate + N Ribosylnicotinamide C11H15N2O5  (cytosol)
   Genes: SEED_fig_6666666_289160_peg_781

3. Purine nucleoside phosphorylase, EC 2.4.2.1
   Phosphate + N Ribosylnicotinamide C11H15N2O5 <-> H+ + Nicotinamide + Alpha-D-Ribose 1-phosphate  (cytosol)
   Genes: SEED_fig_6666666_289160_peg_802

4. Nicotinate D-ribonucleotide synthase (ATP), EC 2.7.1.173
   ATP + Nicotinate D-ribonucleoside -> ADP + H+ + Nicotinate D-ribonucleotide  (cytosol)
   Genes: SEED_fig_6666666_289160_peg_781

5. 5'-nucleotidase, EC 3.1.3.5
   H2O + Nicotinate D-ribonucleotide -> Phosphate + Nicotinate D-ribonucleoside  (cytosol)

Subsystem: NAD Metabolism